KBase model GCF_001648175.1: Propanoate metabolism
Organism: Halotalea alkalilenta
10 reactions and 8 genes.
The model file names no subsystems; reactions are grouped by the subsystem or pathway that their identifiers have in BiGG, VMH, KEGG or MetaCyc, so a group may be only a fragment of its pathway.

reaction | equation | compartment | EC | gene rule | PMID
rxn00671_c0: 2-Methyl-3-oxopropanoate:NAD+ oxidoreductase (CoA-propanoylating) | NAD + CoA + 3-Oxo-2-methylpropanoate ⇌ NADH + CO2 + Propionyl-CoA | cytosol | 1.2.1.27 | A5892_RS11540 | -
rxn00679_c0: propanoyl-CoA:oxaloacetate C-propanoyltransferase (thioester-hydrolysing, 1-carboxyethyl-forming) | H2O + Oxaloacetate + Propionyl-CoA → CoA + H+ + 2-Methylcitrate | cytosol | 2.3.3.5, 4.1.3.31 | A5892_RS05765 | -
rxn03060_c0: 2-Hydroxybutane-1,2,3-tricarboxylate hydro-lyase | 2-Methylcitrate ⇌ H2O + cis-2-Methylaconitate | cytosol | 4.2.1.79 | A5892_RS05760 | -
rxn03061_c0: (2S,3R)-3-Hydroxybutane-1,2,3-tricarboxylate hydro-lyase | Methylisocitrate ⇌ H2O + cis-2-Methylaconitate | cytosol | 4.2.1.99 | A5892_RS09680 | -
rxn00669_c0: Propanoate:CoA ligase (ADP-forming) | ATP + CoA + Propionate ⇌ ADP + Phosphate + Propionyl-CoA | cytosol | 6.2.1.13 | A5892_RS16035 | -
rxn00289_c0: (2S,3R)-3-hydroxybutane-1,2,3-tricarboxylate pyruvate-lyase (succinate-forming) | Methylisocitrate ⇌ Pyruvate + Succinate | cytosol | 4.1.3.30 | A5892_RS05770 | -
rxn00748_c0: glycerone-phosphate phosphate-lyase (methylglyoxal-forming) | Glycerone-phosphate → Phosphate + 2-Oxopropanal | cytosol | 4.2.3.3 | A5892_RS10795 | -
rxn00986_c0: ATP:propanoate adenylyltransferase | PPi + Propionyladenylate → ATP + Propionate | cytosol | 6.2.1.1, 6.2.1.17 | A5892_RS16035 | -
rxn00985_c0: ATP:propanoate phosphotransferase | ATP + Propionate ⇌ ADP + Propionyl phosphate | cytosol | 2.7.2.1, 2.7.2.15 | A5892_RS05960 | -
rxn00675_c0: Propionyladenylate:CoA propionyltransferase | CoA + Propionyladenylate → AMP + H+ + Propionyl-CoA | cytosol | 6.2.1.1, 6.2.1.17 | A5892_RS16035 | -

Genes: A5892_RS11540, A5892_RS05765, A5892_RS05770, A5892_RS10795, A5892_RS16035, A5892_RS05760, A5892_RS05960, A5892_RS09680